A KEGG organism pathway
Organism: Thermospira aquatica (Prokaryotes > Bacteria > Spirochaetota > Thermospira)
The steps and any description are KEGG's general ones. This genome's genes are matched to them by orthology.
Only part of this genome's gene assignments is listed here.

## Reaction sequence 1
1) Pyruvate => (S)-2-Acetolactate. (S)-2-Acetolactate + CO2 <=> 2 Pyruvate (R00226, EC 2.2.1.6). Catalysed by acetolactate synthase I/II/III large subunit: ilvB (KDW03_01415); acetolactate synthase I/III small subunit: ilvN (KDW03_01420).
2) (S)-2-Acetolactate <=> 3-Hydroxy-3-methyl-2-oxobutanoic acid (R05071, EC 1.1.1.86). Catalysed by ketol-acid reductoisomerase: ilvC (KDW03_01425).
3) 3-Hydroxy-3-methyl-2-oxobutanoic acid => (R)-2,3-Dihydroxy-3-methylbutanoate. (R)-2,3-Dihydroxy-3-methylbutanoate + NADP+ <=> 3-Hydroxy-3-methyl-2-oxobutanoic acid + NADPH + H+ (R04440, EC 1.1.1.86). Catalysed by ketol-acid reductoisomerase: ilvC.
Alternative to steps 2-3: (S)-2-Acetolactate => (R)-2,3-Dihydroxy-3-methylbutanoate. (R)-2,3-Dihydroxy-3-methylbutanoate + NADP+ <=> (S)-2-Acetolactate + NADPH + H+ (R04439, EC 1.1.1.86). Catalysed by ketol-acid reductoisomerase: ilvC.
4) (R)-2,3-Dihydroxy-3-methylbutanoate => 3-Methyl-2-oxobutanoic acid. (R)-2,3-Dihydroxy-3-methylbutanoate <=> 3-Methyl-2-oxobutanoic acid + H2O (R04441, EC 4.2.1.9). Catalysed by dihydroxy-acid dehydratase: ilvD (KDW03_00015).
5) 3-Methyl-2-oxobutanoic acid <=> L-Valine. L-Valine + 2-Oxoglutarate <=> 3-Methyl-2-oxobutanoic acid + L-Glutamate (R01214, EC 2.6.1.42). Catalysed by branched-chain amino acid aminotransferase: ilvE (KDW03_12180).
6) New starting compound: 2-Oxobutanoate => (S)-2-Aceto-2-hydroxybutanoate. Pyruvate + 2-Oxobutanoate <=> (S)-2-Aceto-2-hydroxybutanoate + CO2 (R08648, EC 2.2.1.6). Catalysed by acetolactate synthase I/II/III large subunit: ilvB; acetolactate synthase I/III small subunit: ilvN.
7) (S)-2-Aceto-2-hydroxybutanoate <=> (R)-3-Hydroxy-3-methyl-2-oxopentanoate (R05069, EC 1.1.1.86). Catalysed by ketol-acid reductoisomerase: ilvC.
8) (R)-3-Hydroxy-3-methyl-2-oxopentanoate => (R)-2,3-Dihydroxy-3-methylpentanoate. (R)-2,3-Dihydroxy-3-methylpentanoate + NADP+ <=> (R)-3-Hydroxy-3-methyl-2-oxopentanoate + NADPH + H+ (R05068, EC 1.1.1.86). Catalysed by ketol-acid reductoisomerase: ilvC.
9) (R)-2,3-Dihydroxy-3-methylpentanoate => (S)-3-Methyl-2-oxopentanoic acid. (R)-2,3-Dihydroxy-3-methylpentanoate <=> (S)-3-Methyl-2-oxopentanoic acid + H2O (R05070, EC 4.2.1.9). Catalysed by dihydroxy-acid dehydratase: ilvD.
10) (S)-3-Methyl-2-oxopentanoic acid <=> L-Isoleucine. L-Isoleucine + 2-Oxoglutarate <=> (S)-3-Methyl-2-oxopentanoic acid + L-Glutamate (R02199, EC 2.6.1.42). Catalysed by branched-chain amino acid aminotransferase: ilvE.

## Reaction sequence 2
1) L-Aspartate => 4-Phospho-L-aspartate. ATP + L-Aspartate <=> ADP + 4-Phospho-L-aspartate (R00480, EC 2.7.2.4). Catalysed by aspartate kinase: KDW03_01110.
2) 4-Phospho-L-aspartate => L-Aspartate 4-semialdehyde. L-Aspartate 4-semialdehyde + Orthophosphate + NADP+ <=> 4-Phospho-L-aspartate + NADPH + H+ (R02291, EC 1.2.1.11). Catalysed by aspartate-semialdehyde dehydrogenase: asd (KDW03_04870).
3) L-Aspartate 4-semialdehyde => (2S,4S)-4-Hydroxy-2,3,4,5-tetrahydrodipicolinate. L-Aspartate 4-semialdehyde + Pyruvate <=> (2S,4S)-4-Hydroxy-2,3,4,5-tetrahydrodipicolinate + H2O (R10147, EC 4.3.3.7). Catalysed by 4-hydroxy-tetrahydrodipicolinate synthase: KDW03_12060.
4) (2S,4S)-4-Hydroxy-2,3,4,5-tetrahydrodipicolinate => 2,3,4,5-Tetrahydrodipicolinate. 2,3,4,5-Tetrahydrodipicolinate + NAD+ + H2O <=> (2S,4S)-4-Hydroxy-2,3,4,5-tetrahydrodipicolinate + NADH + H+ (R04198, EC 1.17.1.8). Catalysed by 4-hydroxy-tetrahydrodipicolinate reductase: KDW03_06775. Alternatively: 2,3,4,5-Tetrahydrodipicolinate + NADP+ + H2O <=> (2S,4S)-4-Hydroxy-2,3,4,5-tetrahydrodipicolinate + NADPH + H+ (R04199, EC 1.17.1.8). Catalysed by 4-hydroxy-tetrahydrodipicolinate reductase: KDW03_06775.
5) 2,3,4,5-Tetrahydrodipicolinate => LL-2,6-Diaminoheptanedioate. LL-2,6-Diaminoheptanedioate + 2-Oxoglutarate <=> 2,3,4,5-Tetrahydrodipicolinate + L-Glutamate + H2O (R07613, EC 2.6.1.83). Catalysed by LL-diaminopimelate aminotransferase: KDW03_03840.
6) LL-2,6-Diaminoheptanedioate <=> meso-2,6-Diaminoheptanedioate (R02735, EC 5.1.1.7). Catalysed by diaminopimelate epimerase: KDW03_04585.
7) meso-2,6-Diaminoheptanedioate => L-Lysine. meso-2,6-Diaminoheptanedioate <=> L-Lysine + CO2 (R00451, EC 4.1.1.20). Catalysed by diaminopimelate decarboxylase: lysA (KDW03_10665).

## Reaction sequence 3
1) Glycerone phosphate <=> D-Glyceraldehyde 3-phosphate. D-Glyceraldehyde 3-phosphate <=> Glycerone phosphate (R01015, EC 5.3.1.1). Catalysed by triosephosphate isomerase (TIM): tpiA (KDW03_02330).
2) D-Glyceraldehyde 3-phosphate <=> 3-Phospho-D-glyceroyl phosphate. D-Glyceraldehyde 3-phosphate + Orthophosphate + NAD+ <=> 3-Phospho-D-glyceroyl phosphate + NADH + H+ (R01061, EC 1.2.1.12). Catalysed by glyceraldehyde 3-phosphate dehydrogenase (phosphorylating): gap (KDW03_04120).
3) 3-Phospho-D-glyceroyl phosphate <=> 3-Phospho-D-glycerate. ATP + 3-Phospho-D-glycerate <=> ADP + 3-Phospho-D-glyceroyl phosphate (R01512, EC 2.7.2.3). Catalysed by phosphoglycerate kinase: KDW03_02335.
4) 3-Phospho-D-glycerate <=> 2-Phospho-D-glycerate. 2-Phospho-D-glycerate <=> 3-Phospho-D-glycerate (R01518, EC 5.4.2.12). Catalysed by 2,3-bisphosphoglycerate-independent phosphoglycerate mutase: gpmI (KDW03_09255); 2,3-bisphosphoglycerate-independent phosphoglycerate mutase: KDW03_01395.
5) 2-Phospho-D-glycerate <=> Phosphoenolpyruvate. 2-Phospho-D-glycerate <=> Phosphoenolpyruvate + H2O (R00658, EC 4.2.1.11). Catalysed by enolase 1/2/3: eno (KDW03_09750).
6) Phosphoenolpyruvate => Pyruvate. ATP + Pyruvate <=> ADP + Phosphoenolpyruvate (R00200, EC 2.7.1.40). Catalysed by pyruvate kinase: pyk (KDW03_11860).

## Reaction sequence 4
1) L-Glutamate => N-Acetyl-L-glutamate. Acetyl-CoA + L-Glutamate <=> CoA + N-Acetyl-L-glutamate (R00259, EC 2.3.1.1). Catalysed by glutamate N-acetyltransferase / amino-acid N-acetyltransferase: argJ (KDW03_05790).
2) N-Acetyl-L-glutamate => N-Acetyl-L-glutamate 5-phosphate. ATP + N-Acetyl-L-glutamate <=> ADP + N-Acetyl-L-glutamate 5-phosphate (R02649, EC 2.7.2.8). Catalysed by acetylglutamate kinase: argB (KDW03_03855).
3) N-Acetyl-L-glutamate 5-phosphate => N-Acetyl-L-glutamate 5-semialdehyde. N-Acetyl-L-glutamate 5-semialdehyde + Orthophosphate + NADP+ <=> N-Acetyl-L-glutamate 5-phosphate + NADPH + H+ (R03443, EC 1.2.1.38). Catalysed by N-acetyl-gamma-glutamyl-phosphate reductase: KDW03_05795.
4) N-Acetyl-L-glutamate 5-semialdehyde => N-Acetylornithine. N-Acetylornithine + 2-Oxoglutarate <=> N-Acetyl-L-glutamate 5-semialdehyde + L-Glutamate (R02283, EC 2.6.1.11). Catalysed by acetylornithine/N-succinyldiaminopimelate aminotransferase: KDW03_06300.
5) N-Acetylornithine => L-Ornithine. N-Acetylornithine + L-Glutamate <=> L-Ornithine + N-Acetyl-L-glutamate (R02282, EC 2.3.1.35). Catalysed by glutamate N-acetyltransferase / amino-acid N-acetyltransferase: argJ.

## Reaction sequence 5
1) Oxaloacetate + Acetyl-CoA => Citrate. Citrate + CoA <=> Acetyl-CoA + H2O + Oxaloacetate (R00351, EC 2.3.3.5). Catalysed by 2-methylcitrate synthase: KDW03_03600.
2) Citrate => Isocitrate. Citrate <=> cis-Aconitate + H2O (R01325, EC 4.2.1.3). Catalysed by aconitate hydratase A / 2-methylisocitrate dehydratase: KDW03_04090. Then: Isocitrate <=> cis-Aconitate + H2O (R01900, EC 4.2.1.3). Catalysed by aconitate hydratase A / 2-methylisocitrate dehydratase: KDW03_04090. Alternatively: Citrate <=> Isocitrate (R01324, EC 4.2.1.3). Catalysed by aconitate hydratase A / 2-methylisocitrate dehydratase: KDW03_04090.
3) Isocitrate => 2-Oxoglutarate. Isocitrate + NADP+ <=> Oxalosuccinate + NADPH + H+ (R01899, EC 1.1.1.42). Catalysed by isocitrate dehydrogenase: icd (KDW03_02705). Then: Oxalosuccinate <=> 2-Oxoglutarate + CO2 (R00268, EC 1.1.1.42). Catalysed by isocitrate dehydrogenase: icd. Alternatively: Isocitrate + NADP+ <=> 2-Oxoglutarate + CO2 + NADPH + H+ (R00267, EC 1.1.1.42). Catalysed by isocitrate dehydrogenase: icd.

## Reaction sequence 6
1) L-Glutamate => L-Glutamyl 5-phosphate. ATP + L-Glutamate <=> ADP + L-Glutamyl 5-phosphate (R00239, EC 2.7.2.11). Catalysed by glutamate 5-kinase: proB (KDW03_07195).
2) L-Glutamyl 5-phosphate => L-Glutamate 5-semialdehyde. L-Glutamate 5-semialdehyde + Orthophosphate + NADP+ <=> L-Glutamyl 5-phosphate + NADPH + H+ (R03313, EC 1.2.1.41). Catalysed by glutamate-5-semialdehyde dehydrogenase: KDW03_04010.
3) L-Glutamate 5-semialdehyde => (S)-1-Pyrroline-5-carboxylate. L-Glutamate 5-semialdehyde <=> (S)-1-Pyrroline-5-carboxylate + H2O (R03314). Non-enzymatic.
4) (S)-1-Pyrroline-5-carboxylate => L-Proline. L-Proline + NADP+ <=> (S)-1-Pyrroline-5-carboxylate + NADPH + H+ (R01251, EC 1.5.1.2). Catalysed by pyrroline-5-carboxylate reductase: proC (KDW03_06295).

## Reaction sequence 7
1) L-Serine => O-Acetyl-L-serine. L-Serine + Acetyl-CoA <=> O-Acetyl-L-serine + CoA (R00586, EC 2.3.1.30). Catalysed by serine O-acetyltransferase: KDW03_09190.
2) O-Acetyl-L-serine + Hydrogen sulfide => L-Cysteine. O-Acetyl-L-serine + Hydrogen sulfide <=> L-Cysteine + Acetate (R00897, EC 2.5.1.47). Catalysed by cysteine synthase: cysK (KDW03_04295), cysK (KDW03_06890).

## Reaction sequence 8 (genes listed for only part of it)
1) L-Aspartate => 4-Phospho-L-aspartate. Reaction R00480 (KDW03_01110), as in step 1 of reaction sequence 2.
2) 4-Phospho-L-aspartate => L-Aspartate 4-semialdehyde. Reaction R02291 (asd), as in step 2 of reaction sequence 2.
3) L-Aspartate 4-semialdehyde => L-Homoserine. L-Homoserine + NAD+ <=> L-Aspartate 4-semialdehyde + NADH + H+ (R01773, EC 1.1.1.3). Catalysed by homoserine dehydrogenase: KDW03_10420. Alternatively: L-Homoserine + NADP+ <=> L-Aspartate 4-semialdehyde + NADPH + H+ (R01775, EC 1.1.1.3). Catalysed by homoserine dehydrogenase: KDW03_10420.
4) L-Homoserine => O-Succinyl-L-homoserine. Succinyl-CoA + L-Homoserine <=> CoA + O-Succinyl-L-homoserine (R01777, EC 2.3.1.46). Catalysed by homoserine O-acetyltransferase/O-succinyltransferase: KDW03_10025.
5) O-Succinyl-L-homoserine => L-Cystathionine. Reaction R03260.
6) From the product of step 3: L-Homoserine => O-Phospho-L-homoserine. Reaction R01771.
7) O-Phospho-L-homoserine => L-Cystathionine. Reaction R13363.
8) L-Cystathionine => L-Homocysteine. Reaction R01286.
9) L-Homocysteine => L-Methionine. 5-Methyltetrahydrofolate + L-Homocysteine <=> Tetrahydrofolate + L-Methionine (R00946, EC 2.1.1.13). Catalysed by 5-methyltetrahydrofolate--homocysteine methyltransferase: KDW03_03235. Alternatively: 5-Methyltetrahydropteroyltri-L-glutamate + L-Homocysteine <=> Tetrahydropteroyltri-L-glutamate + L-Methionine (R04405, EC 2.1.1.14). Catalysed by 5-methyltetrahydropteroyltriglutamate--homocysteine methyltransferase: metE (KDW03_01295).

## Reaction sequence 9 (genes listed for only part of it)
1) Phosphoenolpyruvate + D-Erythrose 4-phosphate => 2-Dehydro-3-deoxy-D-arabino-heptonate 7-phosphate. Phosphoenolpyruvate + D-Erythrose 4-phosphate + H2O <=> 2-Dehydro-3-deoxy-D-arabino-heptonate 7-phosphate + Orthophosphate (R01826, EC 2.5.1.54). Catalysed by 3-deoxy-7-phosphoheptulonate synthase: aroF (KDW03_12125).
2) 2-Dehydro-3-deoxy-D-arabino-heptonate 7-phosphate => 3-Dehydroquinate. Reaction R03083.
3) 3-Dehydroquinate => 3-Dehydroshikimate. 3-Dehydroquinate <=> 3-Dehydroshikimate + H2O (R03084, EC 4.2.1.10). Catalysed by 3-dehydroquinate dehydratase II: aroQ (KDW03_00900).
4) 3-Dehydroshikimate => Shikimate. Shikimate + NADP+ <=> 3-Dehydroshikimate + NADPH + H+ (R02413, EC 1.1.1.25). Catalysed by shikimate dehydrogenase: KDW03_07235.
5) Shikimate => Shikimate 3-phosphate. ATP + Shikimate <=> ADP + Shikimate 3-phosphate (R02412, EC 2.7.1.71). Catalysed by shikimate kinase: KDW03_09600.
6) Shikimate 3-phosphate => 5-O-(1-Carboxyvinyl)-3-phosphoshikimate. Phosphoenolpyruvate + Shikimate 3-phosphate <=> Orthophosphate + 5-O-(1-Carboxyvinyl)-3-phosphoshikimate (R03460, EC 2.5.1.19). Catalysed by 3-phosphoshikimate 1-carboxyvinyltransferase: aroA (KDW03_01770).
7) 5-O-(1-Carboxyvinyl)-3-phosphoshikimate => Chorismate. 5-O-(1-Carboxyvinyl)-3-phosphoshikimate <=> Chorismate + Orthophosphate (R01714, EC 4.2.3.5). Catalysed by chorismate synthase: aroC (KDW03_09405).

## Reaction sequence 10 (genes listed for only part of it)
1) 5-Phospho-alpha-D-ribose 1-diphosphate => 1-(5-Phospho-D-ribosyl)-ATP. 1-(5-Phospho-D-ribosyl)-ATP + Diphosphate <=> ATP + 5-Phospho-alpha-D-ribose 1-diphosphate (R01071, EC 2.4.2.17). Catalysed by ATP phosphoribosyltransferase: KDW03_11985.
2) 1-(5-Phospho-D-ribosyl)-ATP => Phosphoribosyl-AMP. 1-(5-Phospho-D-ribosyl)-ATP + H2O <=> Phosphoribosyl-AMP + Diphosphate (R04035, EC 3.6.1.31). Catalysed by phosphoribosyl-AMP cyclohydrolase / phosphoribosyl-ATP pyrophosphohydrolase: KDW03_04410.
3) Phosphoribosyl-AMP => 5-(5-Phospho-D-ribosylaminoformimino)-1-(5-phosphoribosyl)-imidazole-4-carboxamide. Phosphoribosyl-AMP + H2O <=> 5-(5-Phospho-D-ribosylaminoformimino)-1-(5-phosphoribosyl)-imidazole-4-carboxamide (R04037, EC 3.5.4.19). Catalysed by phosphoribosyl-AMP cyclohydrolase / phosphoribosyl-ATP pyrophosphohydrolase: KDW03_04410.
4) 5-(5-Phospho-D-ribosylaminoformimino)-1-(5-phosphoribosyl)-imidazole-4-carboxamide <=> N-(5'-Phospho-D-1'-ribulosylformimino)-5-amino-1-(5''-phospho-D-ribosyl)-4-imidazolecarboxamide (R04640, EC 5.3.1.16). Catalysed by phosphoribosylformimino-5-aminoimidazole carboxamide ribotide isomerase: hisA (KDW03_10940).
5) N-(5'-Phospho-D-1'-ribulosylformimino)-5-amino-1-(5''-phospho-D-ribosyl)-4-imidazolecarboxamide => D-erythro-1-(Imidazol-4-yl)glycerol 3-phosphate. N-(5'-Phospho-D-1'-ribulosylformimino)-5-amino-1-(5''-phospho-D-ribosyl)-4-imidazolecarboxamide + L-Glutamine <=> D-erythro-1-(Imidazol-4-yl)glycerol 3-phosphate + 1-(5'-Phosphoribosyl)-5-amino-4-imidazolecarboxamide + L-Glutamate (R04558, EC 4.3.2.10). Catalysed by imidazole glycerol-phosphate synthase subunit HisF: hisF (KDW03_08605); imidazole glycerol-phosphate synthase subunit HisH: hisH (KDW03_10935).
6) D-erythro-1-(Imidazol-4-yl)glycerol 3-phosphate => 3-(Imidazol-4-yl)-2-oxopropyl phosphate. D-erythro-1-(Imidazol-4-yl)glycerol 3-phosphate <=> 3-(Imidazol-4-yl)-2-oxopropyl phosphate + H2O (R03457, EC 4.2.1.19). Catalysed by imidazoleglycerol-phosphate dehydratase: hisB (KDW03_10930).
7) 3-(Imidazol-4-yl)-2-oxopropyl phosphate => L-Histidinol phosphate. Reaction R03243.
8) L-Histidinol phosphate => L-Histidinol. Reaction R03013.
9) L-Histidinol => L-Histidinal. L-Histidinol + NAD+ <=> L-Histidinal + NADH + H+ (R03012, EC 1.1.1.23). Catalysed by histidinol dehydrogenase: hisD (KDW03_04670).
10) L-Histidinal => L-Histidine. L-Histidinal + H2O + NAD+ <=> L-Histidine + NADH + H+ (R01163, EC 1.1.1.23). Catalysed by histidinol dehydrogenase: hisD.

## Reaction sequence 11 (genes listed for only part of it)
1) D-Fructose 6-phosphate + D-Glyceraldehyde 3-phosphate <=> D-Erythrose 4-phosphate + D-Xylulose 5-phosphate (R01067, EC 2.2.1.1). Catalysed by transketolase: KDW03_08825, KDW03_08830.
2) D-Erythrose 4-phosphate + D-Fructose 6-phosphate <=> Sedoheptulose 7-phosphate + D-Glyceraldehyde 3-phosphate. Reaction R08575.
3) Sedoheptulose 7-phosphate + D-Glyceraldehyde 3-phosphate <=> D-Ribose 5-phosphate + D-Xylulose 5-phosphate (R01641, EC 2.2.1.1). Catalysed by transketolase: KDW03_08825, KDW03_08830.
4) D-Xylulose 5-phosphate <=> D-Ribulose 5-phosphate. D-Ribulose 5-phosphate <=> D-Xylulose 5-phosphate (R01529, EC 5.1.3.1). Catalysed by ribulose-phosphate 3-epimerase: rpe (KDW03_04890).
5) D-Ribulose 5-phosphate <=> D-Ribose 5-phosphate. D-Ribose 5-phosphate <=> D-Ribulose 5-phosphate (R01056, EC 5.3.1.6). Catalysed by ribose 5-phosphate isomerase B: rpiB (KDW03_07230).

## Reaction sequence 12 (genes listed for only part of it)
1) Pyruvate => (R)-2-Methylmalate. Reaction R07399.
2) (R)-2-Methylmalate => 2-Methylmaleate. (R)-2-Methylmalate <=> 2-Methylmaleate + H2O (R03896, EC 4.2.1.35). Catalysed by 3-isopropylmalate/(R)-2-methylmalate dehydratase large subunit: KDW03_09085; 3-isopropylmalate/(R)-2-methylmalate dehydratase small subunit: KDW03_09090.
3) 2-Methylmaleate => D-erythro-3-Methylmalate. 2-Methylmaleate + H2O <=> D-erythro-3-Methylmalate (R03898, EC 4.2.1.35). Catalysed by 3-isopropylmalate/(R)-2-methylmalate dehydratase large subunit: KDW03_09085; 3-isopropylmalate/(R)-2-methylmalate dehydratase small subunit: KDW03_09090.
4) D-erythro-3-Methylmalate => 2-Oxobutanoate. 2-Oxobutanoate + CO2 + NADH + H+ <=> D-erythro-3-Methylmalate + NAD+ (R00994, EC 1.1.1.85). Catalysed by 3-isopropylmalate dehydrogenase: KDW03_00110.

## Reaction sequence 13 (genes listed for only part of it)
1) D-Ribulose 5-phosphate + Formaldehyde <=> D-arabino-Hex-3-ulose 6-phosphate. Reaction R05338.
2) D-arabino-Hex-3-ulose 6-phosphate <=> D-Fructose 6-phosphate. Reaction R05339.
3) D-Fructose 6-phosphate <=> D-Fructose 1,6-bisphosphate. ATP + D-Fructose 6-phosphate <=> ADP + D-Fructose 1,6-bisphosphate (R00756, EC 2.7.1.11). Catalysed by 6-phosphofructokinase 1: KDW03_03450; ATP-dependent phosphofructokinase / diphosphate-dependent phosphofructokinase: KDW03_08145.
4) D-Fructose 1,6-bisphosphate <=> D-Glyceraldehyde 3-phosphate. D-Fructose 1,6-bisphosphate <=> Glycerone phosphate + D-Glyceraldehyde 3-phosphate (R01068, EC 4.1.2.13). Catalysed by fructose-bisphosphate aldolase, class II: KDW03_11255.

## Reaction sequence 14 (genes listed for only part of it)
1) Carbamoyl phosphate + L-Ornithine => L-Citrulline. Carbamoyl phosphate + L-Ornithine <=> Orthophosphate + L-Citrulline (R01398, EC 2.1.3.3). Catalysed by ornithine carbamoyltransferase: argF (KDW03_07730).
2) L-Citrulline + L-Aspartate => N-(L-Arginino)succinate. ATP + L-Citrulline + L-Aspartate <=> AMP + Diphosphate + N-(L-Arginino)succinate (R01954, EC 6.3.4.5). Catalysed by argininosuccinate synthase: KDW03_08280.
3) N-(L-Arginino)succinate => L-Arginine + Fumarate. Reaction R01086.

## Further reactions
N-Succinyl-2-L-amino-6-oxoheptanedioate => N-Succinyl-LL-2,6-diaminoheptanedioate. N-Succinyl-LL-2,6-diaminoheptanedioate + 2-Oxoglutarate <=> N-Succinyl-2-L-amino-6-oxoheptanedioate + L-Glutamate (R04475, EC 2.6.1.17). Catalysed by acetylornithine/N-succinyldiaminopimelate aminotransferase: KDW03_06300.
L-Methionine => S-Adenosyl-L-methionine. Orthophosphate + Diphosphate + S-Adenosyl-L-methionine <=> ATP + L-Methionine + H2O (R00177, EC 2.5.1.6). Catalysed by S-adenosylmethionine synthetase: metK (KDW03_11880).
Chorismate => Anthranilate. Chorismate + Ammonia <=> Anthranilate + Pyruvate + H2O (R00985, EC 4.1.3.27). Catalysed by anthranilate synthase component I: trpE (KDW03_11625); anthranilate synthase/phosphoribosyltransferase: trpD (KDW03_11615).
Chorismate => Anthranilate. Chorismate + L-Glutamine <=> Anthranilate + Pyruvate + L-Glutamate (R00986, EC 4.1.3.27). Catalysed by anthranilate synthase component I: trpE; anthranilate synthase/phosphoribosyltransferase: trpD.
Anthranilate => N-(5-Phospho-D-ribosyl)anthranilate. N-(5-Phospho-D-ribosyl)anthranilate + Diphosphate <=> Anthranilate + 5-Phospho-alpha-D-ribose 1-diphosphate (R01073, EC 2.4.2.18). Catalysed by anthranilate synthase/phosphoribosyltransferase: trpD.
Indoleglycerol phosphate => L-Tryptophan. L-Serine + Indoleglycerol phosphate <=> L-Tryptophan + D-Glyceraldehyde 3-phosphate + H2O (R02722, EC 4.2.1.20). Catalysed by tryptophan synthase beta chain: trpB (KDW03_02620), KDW03_04075.
O-Phospho-L-homoserine => L-Threonine. O-Phospho-L-homoserine + H2O <=> L-Threonine + Orthophosphate (R01466, EC 4.2.3.1). Catalysed by threonine synthase: KDW03_08730.
3-Phospho-D-glycerate <=> 3-Phosphonooxypyruvate. 3-Phospho-D-glycerate + NAD+ <=> 3-Phosphonooxypyruvate + NADH + H+ (R01513, EC 1.1.1.95). Catalysed by D-3-phosphoglycerate dehydrogenase / 2-oxoglutarate reductase: serA (KDW03_11440).
Chorismate <=> Prephenate (R01715, EC 5.4.99.5). Catalysed by chorismate mutase / prephenate dehydratase: pheA (KDW03_06560).
Prephenate => Phenylpyruvate. Prephenate <=> Phenylpyruvate + H2O + CO2 (R01373, EC 4.2.1.51). Catalysed by chorismate mutase / prephenate dehydratase: pheA.
Phenylpyruvate => L-Phenylalanine. L-Phenylalanine + 2-Oxoglutarate <=> Phenylpyruvate + L-Glutamate (R00694, EC 2.6.1.1). Catalysed by aspartate aminotransferase: KDW03_11980.
3-(4-Hydroxyphenyl)pyruvate => L-Tyrosine. L-Tyrosine + 2-Oxoglutarate <=> 3-(4-Hydroxyphenyl)pyruvate + L-Glutamate (R00734, EC 2.6.1.1). Catalysed by aspartate aminotransferase: KDW03_11980.
L-Arogenate => L-Phenylalanine. L-Arogenate <=> L-Phenylalanine + H2O + CO2 (R00691, EC 4.2.1.51). Catalysed by chorismate mutase / prephenate dehydratase: pheA.
D-Ribose 5-phosphate => 5-Phospho-alpha-D-ribose 1-diphosphate. ATP + D-Ribose 5-phosphate <=> AMP + 5-Phospho-alpha-D-ribose 1-diphosphate (R01049, EC 2.7.6.1). Catalysed by ribose-phosphate pyrophosphokinase: KDW03_12160.
3-Methyl-2-oxobutanoic acid => alpha-Isopropylmalate. alpha-Isopropylmalate + CoA <=> Acetyl-CoA + 3-Methyl-2-oxobutanoic acid + H2O (R01213, EC 2.3.3.13). Catalysed by 2-isopropylmalate synthase: KDW03_06230, cimA (KDW03_06645).
alpha-Isopropylmalate => (2R,3S)-3-Isopropylmalate. (2R,3S)-3-Isopropylmalate <=> alpha-Isopropylmalate (R10170, EC 4.2.1.33). Catalysed by 3-isopropylmalate/(R)-2-methylmalate dehydratase large subunit: KDW03_09085; 3-isopropylmalate/(R)-2-methylmalate dehydratase small subunit: KDW03_09090.
(2R,3S)-3-Isopropylmalate => 4-Methyl-2-oxopentanoate. (2R,3S)-3-Isopropylmalate + NAD+ <=> 4-Methyl-2-oxopentanoate + CO2 + NADH + H+ (R10052, EC 1.1.1.85). Catalysed by 3-isopropylmalate dehydrogenase: KDW03_00110.
L-Aspartate <=> Oxaloacetate. L-Aspartate + 2-Oxoglutarate <=> Oxaloacetate + L-Glutamate (R00355, EC 2.6.1.1). Catalysed by aspartate aminotransferase: KDW03_11980.
L-Glutamate => L-Glutamine. ATP + L-Glutamate + Ammonia <=> ADP + Orthophosphate + L-Glutamine (R00253, EC 6.3.1.2). Catalysed by glutamine synthetase: KDW03_09965.
L-Glutamine => L-Glutamate. 2 L-Glutamate + NADP+ <=> L-Glutamine + 2-Oxoglutarate + NADPH + H+ (R00114, EC 1.4.1.13). Catalysed by glutamate synthase (NADPH) small chain: gltA (KDW03_09265).
Glycine <=> L-Serine. 5,10-Methylenetetrahydrofolate + Glycine + H2O <=> Tetrahydrofolate + L-Serine (R00945, EC 2.1.2.1). Catalysed by glycine hydroxymethyltransferase: KDW03_09970.
2-Oxoglutarate <=> L-Glutamate. L-Alanine + 2-Oxoglutarate <=> Pyruvate + L-Glutamate (R00258, EC 2.6.1.2). Catalysed by alanine-synthesizing transaminase: KDW03_05630.
(S)-1-Pyrroline-5-carboxylate => L-Proline. L-Proline + NAD+ <=> (S)-1-Pyrroline-5-carboxylate + NADH + H+ (R01248, EC 1.5.1.2). Catalysed by pyrroline-5-carboxylate reductase: proC.
O-Phospho-L-serine => L-Cysteine. O-Phospho-L-serine + Hydrogen sulfide <=> L-Cysteine + Orthophosphate (R07274, EC 2.5.1.47). Catalysed by cysteine synthase: cysK.
L-Histidinol => L-Histidine. L-Histidinol + 2 NAD+ + H2O <=> L-Histidine + 2 NADH + 2 H+ (R01158, EC 1.1.1.23). Catalysed by histidinol dehydrogenase: hisD.
L-Leucine <=> 4-Methyl-2-oxopentanoate. L-Leucine + 2-Oxoglutarate <=> 4-Methyl-2-oxopentanoate + L-Glutamate (R01090, EC 2.6.1.42). Catalysed by branched-chain amino acid aminotransferase: ilvE.

Name of this pathway: Biosynthesis of amino acids - Thermospira aquatica
KEGG pathway taqu01230
Class: Pathway map

This map presents a modular architecture of the biosynthesis pathways of twenty amino acids, which may be viewed as consisting of the core part and its extensions. The core part is the KEGG module for conversion of three-carbon compounds from glyceraldehyde-3P to pyruvate, together with the pathways around serine and glycine. This KEGG module is the most conserved one in the KEGG MODULE database and is found in almost all the completely sequenced genomes. The extensions are the pathways containing the reaction modules RM001, RM033, RM032, and RM002 for biosynthesis of branched-chain amino acids (left) and basic amino acids (bottom), and the pathways for biosynthesis of histidine and aromatic amino acids (top right). It is interesting to note that the so-called essential amino acids that cannot be synthesized in human and other organisms generally appear in these extensions. Furthermore, the bottom extension of basic amino acids appears to be most divergent containing multiple pathways for lysine biosynthesis and multiple gene sets for arginine biosynthesis.

## Modules complete in this genome
Lysine biosynthesis, DAP aminotransferase pathway, aspartate => lysine (M00527)
Valine/isoleucine biosynthesis, pyruvate => valine / 2-oxobutanoate => isoleucine (M00019)
Cysteine biosynthesis, serine => cysteine (M00021)
Ornithine biosynthesis, glutamate => ornithine (M00028)
Citrate cycle, first carbon oxidation, oxaloacetate => 2-oxoglutarate (M00010)
Glycolysis, core module involving three-carbon compounds (M00002)
PRPP biosynthesis, ribose-5P => PRPP (M00005)
Proline biosynthesis, glutamate => proline (M00015)
Leucine biosynthesis, 2-oxoisovalerate => 2-oxoisocaproate (M00432)
